A KEGG organism pathway
Organism: Burkholderia pseudomallei NCTC 13179 (Prokaryotes > Bacteria > Betaproteobacteria > Burkholderia) (part 1 of 3)
Derived from the reference map by orthology, which does not show that the pathway is active here.

Reaction sequence 1:
Step 1: L-Glutamate <=> L-Glutamyl-tRNA(Glu). tRNA(Glu) + L-Glutamate + ATP <=> L-Glutamyl-tRNA(Glu) + Diphosphate + AMP (R05578, EC 6.1.1.17). Catalysed by glutamyl-tRNA synthetase: gltX (BBK_2761).
Step 2: L-Glutamyl-tRNA(Glu) <=> (S)-4-Amino-5-oxopentanoate. L-Glutamyl-tRNA(Glu) + NADPH + H+ <=> (S)-4-Amino-5-oxopentanoate + tRNA(Glu) + NADP+ (R04109, EC 1.2.1.70). Catalysed by glutamyl-tRNA reductase: hemA (BBK_1837).
Step 3: (S)-4-Amino-5-oxopentanoate <=> 5-Aminolevulinate. 5-Aminolevulinate <=> (S)-4-Amino-5-oxopentanoate (R02272, EC 5.4.3.8). Catalysed by glutamate-1-semialdehyde 2,1-aminomutase: hemL (BBK_2329), BBK_4944.
Step 4: 5-Aminolevulinate <=> Porphobilinogen. 2 5-Aminolevulinate <=> Porphobilinogen + 2 H2O (R00036, EC 4.2.1.24). Catalysed by porphobilinogen synthase: BBK_1691.
Step 5: Porphobilinogen <=> Hydroxymethylbilane. 4 Porphobilinogen + H2O <=> Hydroxymethylbilane + 4 Ammonia (R00084, EC 2.5.1.61). Catalysed by hydroxymethylbilane synthase: hemC (BBK_502).
Step 6: Hydroxymethylbilane <=> Uroporphyrinogen III. Hydroxymethylbilane <=> Uroporphyrinogen III + H2O (R03165, EC 4.2.1.75). Catalysed by uroporphyrinogen III methyltransferase / synthase: BBK_501.
Step 7: Uroporphyrinogen III <=> Coproporphyrinogen III. Uroporphyrinogen III <=> Coproporphyrinogen III + 4 CO2 (R03197, EC 4.1.1.37). Catalysed by uroporphyrinogen decarboxylase: hemE (BBK_1472).
Step 8: Coproporphyrinogen III <=> Protoporphyrinogen IX. Coproporphyrinogen III + Oxygen <=> Protoporphyrinogen IX + 2 CO2 + 2 H2O (R03220, EC 1.3.3.3). Catalysed by coproporphyrinogen III oxidase: BBK_372. Alternatively: Coproporphyrinogen III + 2 S-Adenosyl-L-methionine <=> Protoporphyrinogen IX + 2 CO2 + 2 L-Methionine + 2 5'-Deoxyadenosine (R06895, EC 1.3.98.3). Catalysed by oxygen-independent coproporphyrinogen III oxidase: hemN (BBK_2298), hemN (BBK_2590).
Step 9: Protoporphyrinogen IX => Protoporphyrin. Protoporphyrinogen IX + 3 Oxygen <=> Protoporphyrin + 3 Hydrogen peroxide (R03222, EC 1.3.3.4). Catalysed by protoporphyrinogen/coproporphyrinogen III oxidase: BBK_5826. Alternatively: Protoporphyrinogen IX + 3 Acceptor <=> Protoporphyrin + 3 Reduced acceptor (R12605, EC 1.3.99.-). Catalysed by protoporphyrinogen IX oxidase: BBK_1988.
Step 10: Protoporphyrin <=> Heme. Protoporphyrin + Fe2+ <=> Heme + 2 H+ (R00310, EC 4.98.1.1). Catalysed by protoporphyrin/coproporphyrin ferrochelatase: hemH (BBK_2099).

Reaction sequence 2:
Step 1: Pyruvate <=> (S)-2-Acetolactate. (S)-2-Acetolactate + CO2 <=> 2 Pyruvate (R00226, EC 2.2.1.6). Catalysed by acetolactate synthase I/II/III large subunit: BBK_1497, ilvB (BBK_338), BBK_3536, BBK_4617, BBK_5617; acetolactate synthase I/III small subunit: ilvN (BBK_337).
Step 2: (S)-2-Acetolactate <=> 3-Hydroxy-3-methyl-2-oxobutanoic acid (R05071, EC 1.1.1.86). Catalysed by ketol-acid reductoisomerase: ilvC (BBK_336), BBK_5516.
Step 3: 3-Hydroxy-3-methyl-2-oxobutanoic acid <=> (R)-2,3-Dihydroxy-3-methylbutanoate. (R)-2,3-Dihydroxy-3-methylbutanoate + NADP+ <=> 3-Hydroxy-3-methyl-2-oxobutanoic acid + NADPH + H+ (R04440, EC 1.1.1.86). Catalysed by ketol-acid reductoisomerase: ilvC, BBK_5516.
Alternative to steps 2-3: (S)-2-Acetolactate => (R)-2,3-Dihydroxy-3-methylbutanoate. (R)-2,3-Dihydroxy-3-methylbutanoate + NADP+ <=> (S)-2-Acetolactate + NADPH + H+ (R04439, EC 1.1.1.86). Catalysed by ketol-acid reductoisomerase: ilvC, BBK_5516.
Step 4: (R)-2,3-Dihydroxy-3-methylbutanoate <=> 3-Methyl-2-oxobutanoic acid. (R)-2,3-Dihydroxy-3-methylbutanoate <=> 3-Methyl-2-oxobutanoic acid + H2O (R04441, EC 4.2.1.9). Catalysed by dihydroxy-acid dehydratase: ilvD (BBK_548).
Step 5: 3-Methyl-2-oxobutanoic acid <=> L-Valine. L-Valine + 2-Oxoglutarate <=> 3-Methyl-2-oxobutanoic acid + L-Glutamate (R01214, EC 2.6.1.42). Catalysed by branched-chain amino acid aminotransferase: ilvE (BBK_4540), ilvE (BBK_714).
Step 6: New starting compound: 2-Oxobutanoate <=> (S)-2-Aceto-2-hydroxybutanoate. Pyruvate + 2-Oxobutanoate <=> (S)-2-Aceto-2-hydroxybutanoate + CO2 (R08648, EC 2.2.1.6). Catalysed by acetolactate synthase I/II/III large subunit: BBK_1497, ilvB, BBK_3536, BBK_4617, BBK_5617; acetolactate synthase I/III small subunit: ilvN.
Step 7: (S)-2-Aceto-2-hydroxybutanoate <=> (R)-3-Hydroxy-3-methyl-2-oxopentanoate (R05069, EC 1.1.1.86). Catalysed by ketol-acid reductoisomerase: ilvC, BBK_5516.
Step 8: (R)-3-Hydroxy-3-methyl-2-oxopentanoate <=> (R)-2,3-Dihydroxy-3-methylpentanoate. (R)-2,3-Dihydroxy-3-methylpentanoate + NADP+ <=> (R)-3-Hydroxy-3-methyl-2-oxopentanoate + NADPH + H+ (R05068, EC 1.1.1.86). Catalysed by ketol-acid reductoisomerase: ilvC, BBK_5516.
Step 9: (R)-2,3-Dihydroxy-3-methylpentanoate <=> (S)-3-Methyl-2-oxopentanoic acid. (R)-2,3-Dihydroxy-3-methylpentanoate <=> (S)-3-Methyl-2-oxopentanoic acid + H2O (R05070, EC 4.2.1.9). Catalysed by dihydroxy-acid dehydratase: ilvD.
Step 10: (S)-3-Methyl-2-oxopentanoic acid <=> L-Isoleucine. L-Isoleucine + 2-Oxoglutarate <=> (S)-3-Methyl-2-oxopentanoic acid + L-Glutamate (R02199, EC 2.6.1.42). Catalysed by branched-chain amino acid aminotransferase: ilvE.

Reaction sequence 3 (genes listed for only part of it):
Step 1: 5-Phospho-alpha-D-ribose 1-diphosphate <=> 1-(5-Phospho-D-ribosyl)-ATP. 1-(5-Phospho-D-ribosyl)-ATP + Diphosphate <=> ATP + 5-Phospho-alpha-D-ribose 1-diphosphate (R01071, EC 2.4.2.17). Catalysed by ATP phosphoribosyltransferase: hisG (BBK_1735); ATP phosphoribosyltransferase regulatory subunit: hisZ (BBK_3020).
Step 2: 1-(5-Phospho-D-ribosyl)-ATP <=> Phosphoribosyl-AMP. 1-(5-Phospho-D-ribosyl)-ATP + H2O <=> Phosphoribosyl-AMP + Diphosphate (R04035, EC 3.6.1.31). Catalysed by phosphoribosyl-ATP pyrophosphohydrolase: hisE (BBK_1744).
Step 3: Phosphoribosyl-AMP <=> 5-(5-Phospho-D-ribosylaminoformimino)-1-(5-phosphoribosyl)-imidazole-4-carboxamide. Phosphoribosyl-AMP + H2O <=> 5-(5-Phospho-D-ribosylaminoformimino)-1-(5-phosphoribosyl)-imidazole-4-carboxamide (R04037, EC 3.5.4.19). Catalysed by phosphoribosyl-AMP cyclohydrolase: BBK_1743.
Step 4: 5-(5-Phospho-D-ribosylaminoformimino)-1-(5-phosphoribosyl)-imidazole-4-carboxamide <=> N-(5'-Phospho-D-1'-ribulosylformimino)-5-amino-1-(5''-phospho-D-ribosyl)-4-imidazolecarboxamide (R04640, EC 5.3.1.16). Catalysed by phosphoribosylformimino-5-aminoimidazole carboxamide ribotide isomerase: hisA (BBK_1741).
Step 5: N-(5'-Phospho-D-1'-ribulosylformimino)-5-amino-1-(5''-phospho-D-ribosyl)-4-imidazolecarboxamide <=> D-erythro-1-(Imidazol-4-yl)glycerol 3-phosphate. N-(5'-Phospho-D-1'-ribulosylformimino)-5-amino-1-(5''-phospho-D-ribosyl)-4-imidazolecarboxamide + L-Glutamine <=> D-erythro-1-(Imidazol-4-yl)glycerol 3-phosphate + 1-(5'-Phosphoribosyl)-5-amino-4-imidazolecarboxamide + L-Glutamate (R04558, EC 4.3.2.10). Catalysed by imidazole glycerol-phosphate synthase subunit HisF: hisF (BBK_1742); imidazole glycerol-phosphate synthase subunit HisH: hisH (BBK_1740).
Step 6: D-erythro-1-(Imidazol-4-yl)glycerol 3-phosphate <=> 3-(Imidazol-4-yl)-2-oxopropyl phosphate. D-erythro-1-(Imidazol-4-yl)glycerol 3-phosphate <=> 3-(Imidazol-4-yl)-2-oxopropyl phosphate + H2O (R03457, EC 4.2.1.19). Catalysed by imidazoleglycerol-phosphate dehydratase: BBK_1738.
Step 7: 3-(Imidazol-4-yl)-2-oxopropyl phosphate <=> L-Histidinol phosphate. L-Histidinol phosphate + 2-Oxoglutarate <=> 3-(Imidazol-4-yl)-2-oxopropyl phosphate + L-Glutamate (R03243, EC 2.6.1.9). Catalysed by histidinol-phosphate aminotransferase: hisC (BBK_1737), BBK_3208, BBK_3725, hisC (BBK_942).
Step 8: L-Histidinol phosphate <=> L-Histidinol. Reaction R03013. No gene is listed for this step.
Step 9: L-Histidinol <=> L-Histidinal. L-Histidinol + NAD+ <=> L-Histidinal + NADH + H+ (R03012, EC 1.1.1.23). Catalysed by histidinol dehydrogenase: hisD (BBK_1736).
Step 10: L-Histidinal <=> L-Histidine. L-Histidinal + H2O + NAD+ <=> L-Histidine + NADH + H+ (R01163, EC 1.1.1.23). Catalysed by histidinol dehydrogenase: hisD.

Reaction sequence 4:
Step 1: Chorismate <=> 4-Hydroxybenzoate. 4-Hydroxybenzoate + Pyruvate <=> Chorismate (R01302, EC 4.1.3.40). Catalysed by chorismate lyase: BBK_427, BBK_4878.
Step 2: 4-Hydroxybenzoate + all-trans-Polyprenyl diphosphate <=> 4-Hydroxy-3-polyprenylbenzoate. all-trans-Polyprenyl diphosphate + 4-Hydroxybenzoate <=> 4-Hydroxy-3-polyprenylbenzoate + Diphosphate (R05000, EC 2.5.1.39). Catalysed by 4-hydroxybenzoate polyprenyltransferase: ubiA (BBK_2067).
Step 3: 4-Hydroxy-3-polyprenylbenzoate <=> 2-Polyprenylphenol. 2-Polyprenylphenol + CO2 <=> 4-Hydroxy-3-polyprenylbenzoate (R04985, EC 4.1.1.98). Catalysed by 4-hydroxy-3-polyprenylbenzoate decarboxylase: ubiD (BBK_2321); flavin prenyltransferase: BBK_1833.
Step 4: 2-Polyprenylphenol <=> 2-Polyprenyl-6-hydroxyphenol. 2-Polyprenylphenol + NADPH + H+ + Oxygen <=> 2-Polyprenyl-6-hydroxyphenol + NADP+ + H2O (R08768, EC 1.14.13.240). Catalysed by 2-polyprenylphenol 6-hydroxylase: BBK_1853.
Step 5: 2-Polyprenyl-6-hydroxyphenol <=> 2-Polyprenyl-6-methoxyphenol. 2-Polyprenyl-6-hydroxyphenol + S-Adenosyl-L-methionine <=> 2-Polyprenyl-6-methoxyphenol + S-Adenosyl-L-homocysteine (R08769, EC 2.1.1.222). Catalysed by 2-polyprenyl-6-hydroxyphenyl methylase / 3-demethylubiquinone-9 3-methyltransferase: ubiG (BBK_2423).
Step 6: 2-Polyprenyl-6-methoxyphenol <=> 2-Methoxy-6-all-trans-polyprenyl-1,4-benzoquinol. 2-Polyprenyl-6-methoxyphenol + Oxygen <=> 2-Methoxy-6-all-trans-polyprenyl-1,4-benzoquinol + H2O (R12658, EC 1.14.13.-). Catalysed by 2-octaprenyl-6-methoxyphenol hydroxylase: BBK_2031.
Step 7: 2-Methoxy-6-all-trans-polyprenyl-1,4-benzoquinol <=> 5-Methoxy-2-methyl-3-(all-trans-polyprenyl)benzene-1,4-diol. S-Adenosyl-L-methionine + 2-Methoxy-6-all-trans-polyprenyl-1,4-benzoquinol <=> S-Adenosyl-L-homocysteine + 5-Methoxy-2-methyl-3-(all-trans-polyprenyl)benzene-1,4-diol (R09737, EC 2.1.1.201). Catalysed by demethylmenaquinone methyltransferase / 2-methoxy-6-polyprenyl-1,4-benzoquinol methylase: BBK_848.
Step 8: 5-Methoxy-2-methyl-3-(all-trans-polyprenyl)benzene-1,4-diol <=> 3-Demethylubiquinol. 5-Methoxy-2-methyl-3-(all-trans-polyprenyl)benzene-1,4-diol + Reduced acceptor + Oxygen <=> 3-Demethylubiquinol + Acceptor + H2O (R12067, EC 1.14.99.60). Catalysed by 3-demethoxyubiquinol 3-hydroxylase: BBK_1883.
Step 9: 3-Demethylubiquinol <=> Ubiquinol. S-Adenosyl-L-methionine + 3-Demethylubiquinol <=> S-Adenosyl-L-homocysteine + Ubiquinol (R12657, EC 2.1.1.64). Catalysed by 2-polyprenyl-6-hydroxyphenyl methylase / 3-demethylubiquinone-9 3-methyltransferase: ubiG.

Reaction sequence 5:
Step 1: Chorismate <=> 4-Hydroxybenzoate. Reaction R01302 (BBK_427, BBK_4878), as in step 1 of reaction sequence 4.
Step 2: 4-Hydroxybenzoate + all-trans-Polyprenyl diphosphate <=> 4-Hydroxy-3-polyprenylbenzoate. Reaction R05000 (ubiA), as in step 2 of reaction sequence 4.
Step 3: 4-Hydroxy-3-polyprenylbenzoate <=> 2-Polyprenylphenol. Reaction R04985 (ubiD, BBK_1833), as in step 3 of reaction sequence 4.
Step 4: 2-Polyprenylphenol <=> 2-Polyprenyl-6-hydroxyphenol. 2-Polyprenylphenol + Prephenate + Acceptor <=> 2-Polyprenyl-6-hydroxyphenol + Phenylpyruvate + CO2 + Reduced acceptor (R13439, EC 1.97.1.15). Catalysed by 2-(all-trans-polyprenyl)phenol 6-hydroxylase (prephenate) UbiU: BBK_2594; 2-(all-trans-polyprenyl)phenol 6-hydroxylase (prephenate) UbiV: BBK_2595.
Step 5: 2-Polyprenyl-6-hydroxyphenol <=> 2-Polyprenyl-6-methoxyphenol. Reaction R08769 (ubiG), as in step 5 of reaction sequence 4.
Step 6: 2-Polyprenyl-6-methoxyphenol <=> 2-Methoxy-6-all-trans-polyprenyl-1,4-benzoquinol. 2-Polyprenyl-6-methoxyphenol + Prephenate + Acceptor <=> 2-Methoxy-6-all-trans-polyprenyl-1,4-benzoquinol + Phenylpyruvate + CO2 + Reduced acceptor (R13440, EC 1.97.1.15). Catalysed by 2-(all-trans-polyprenyl)phenol 6-hydroxylase (prephenate) UbiU: BBK_2594; 2-(all-trans-polyprenyl)phenol 6-hydroxylase (prephenate) UbiV: BBK_2595.
Step 7: 2-Methoxy-6-all-trans-polyprenyl-1,4-benzoquinol <=> 5-Methoxy-2-methyl-3-(all-trans-polyprenyl)benzene-1,4-diol. Reaction R09737 (BBK_848), as in step 7 of reaction sequence 4.
Step 8: 5-Methoxy-2-methyl-3-(all-trans-polyprenyl)benzene-1,4-diol <=> 3-Demethylubiquinol. 5-Methoxy-2-methyl-3-(all-trans-polyprenyl)benzene-1,4-diol + Prephenate + Acceptor <=> 3-Demethylubiquinol + Phenylpyruvate + CO2 + Reduced acceptor (R13441, EC 1.97.1.15). Catalysed by 2-(all-trans-polyprenyl)phenol 6-hydroxylase (prephenate) UbiU: BBK_2594; 2-(all-trans-polyprenyl)phenol 6-hydroxylase (prephenate) UbiV: BBK_2595.
Step 9: 3-Demethylubiquinol <=> Ubiquinol. Reaction R12657 (ubiG), as in step 9 of reaction sequence 4.

Reaction sequence 6:
Step 1: Phosphoenolpyruvate + D-Erythrose 4-phosphate <=> 2-Dehydro-3-deoxy-D-arabino-heptonate 7-phosphate. Phosphoenolpyruvate + D-Erythrose 4-phosphate + H2O <=> 2-Dehydro-3-deoxy-D-arabino-heptonate 7-phosphate + Orthophosphate (R01826, EC 2.5.1.54). Catalysed by 3-deoxy-7-phosphoheptulonate synthase: BBK_2091, BBK_5807.
Step 2: 2-Dehydro-3-deoxy-D-arabino-heptonate 7-phosphate <=> 3-Dehydroquinate. 2-Dehydro-3-deoxy-D-arabino-heptonate 7-phosphate <=> 3-Dehydroquinate + Orthophosphate (R03083, EC 4.2.3.4). Catalysed by 3-dehydroquinate synthase: aroB (BBK_1707).
Step 3: 3-Dehydroquinate <=> 3-Dehydroshikimate. 3-Dehydroquinate <=> 3-Dehydroshikimate + H2O (R03084, EC 4.2.1.10). Catalysed by 3-dehydroquinate dehydratase II: aroQ (BBK_1940), aroQ (BBK_5552).
Step 4: 3-Dehydroshikimate <=> Shikimate. Shikimate + NADP+ <=> 3-Dehydroshikimate + NADPH + H+ (R02413, EC 1.1.1.25). Catalysed by shikimate dehydrogenase: aroE (BBK_1946).
Step 5: Shikimate <=> Shikimate 3-phosphate. ATP + Shikimate <=> ADP + Shikimate 3-phosphate (R02412, EC 2.7.1.71). Catalysed by shikimate kinase: BBK_1706.
Step 6: Shikimate 3-phosphate <=> 5-O-(1-Carboxyvinyl)-3-phosphoshikimate. Phosphoenolpyruvate + Shikimate 3-phosphate <=> Orthophosphate + 5-O-(1-Carboxyvinyl)-3-phosphoshikimate (R03460, EC 2.5.1.19). Catalysed by 3-phosphoshikimate 1-carboxyvinyltransferase: aroA (BBK_2429), BBK_801, aroA (BBK_802).
Step 7: 5-O-(1-Carboxyvinyl)-3-phosphoshikimate <=> Chorismate. 5-O-(1-Carboxyvinyl)-3-phosphoshikimate <=> Chorismate + Orthophosphate (R01714, EC 4.2.3.5). Catalysed by chorismate synthase: aroC (BBK_7).

Reaction sequence 7:
Step 1: Chorismate <=> Anthranilate. Chorismate + Ammonia <=> Anthranilate + Pyruvate + H2O (R00985, EC 4.1.3.27). Catalysed by anthranilate synthase component I: trpE (BBK_1862); anthranilate synthase component II: BBK_1861. Alternatively: Chorismate + L-Glutamine <=> Anthranilate + Pyruvate + L-Glutamate (R00986, EC 4.1.3.27). Catalysed by anthranilate synthase component I: trpE; anthranilate synthase component II: BBK_1861.
Step 2: Anthranilate <=> N-(5-Phospho-D-ribosyl)anthranilate. N-(5-Phospho-D-ribosyl)anthranilate + Diphosphate <=> Anthranilate + 5-Phospho-alpha-D-ribose 1-diphosphate (R01073, EC 2.4.2.18). Catalysed by anthranilate phosphoribosyltransferase: trpD (BBK_1860).
Step 3: N-(5-Phospho-D-ribosyl)anthranilate <=> 1-(2-Carboxyphenylamino)-1-deoxy-D-ribulose 5-phosphate (R03509, EC 5.3.1.24). Catalysed by phosphoribosylanthranilate isomerase: BBK_4417.
Step 4: 1-(2-Carboxyphenylamino)-1-deoxy-D-ribulose 5-phosphate <=> Indoleglycerol phosphate. 1-(2-Carboxyphenylamino)-1-deoxy-D-ribulose 5-phosphate <=> Indoleglycerol phosphate + CO2 + H2O (R03508, EC 4.1.1.48). Catalysed by indole-3-glycerol phosphate synthase: BBK_1859.
Step 5: Indoleglycerol phosphate <=> L-Tryptophan. L-Serine + Indoleglycerol phosphate <=> L-Tryptophan + D-Glyceraldehyde 3-phosphate + H2O (R02722, EC 4.2.1.20). Catalysed by tryptophan synthase alpha chain: trpA (BBK_4414); tryptophan synthase beta chain: trpB (BBK_4416).

Reaction sequence 8:
Step 1: Acetyl-CoA + Oxaloacetate <=> Citrate. Citrate + CoA <=> Acetyl-CoA + H2O + Oxaloacetate (R00351, EC 2.3.3.1, 2.3.3.5). Catalysed by citrate synthase: gltA (BBK_4434), BBK_616; 2-methylcitrate synthase: BBK_5401.
Step 2: Citrate <=> cis-Aconitate. Citrate <=> cis-Aconitate + H2O (R01325, EC 4.2.1.3). Catalysed by aconitate hydratase: acnA (BBK_4445).
Step 3: cis-Aconitate <=> Isocitrate. Isocitrate <=> cis-Aconitate + H2O (R01900, EC 4.2.1.3). Catalysed by aconitate hydratase: acnA.
Step 4: Isocitrate <=> Glyoxylate. Isocitrate <=> Succinate + Glyoxylate (R00479, EC 4.1.3.1). Catalysed by isocitrate/methylisocitrate lyase: aceA (BBK_2776).
Step 5: Acetyl-CoA + Glyoxylate <=> (S)-Malate. (S)-Malate + CoA <=> Acetyl-CoA + H2O + Glyoxylate (R00472, EC 2.3.3.9). Catalysed by malate synthase: aceB (BBK_2772).
Step 6: (S)-Malate <=> Oxaloacetate. (S)-Malate + NAD+ <=> Oxaloacetate + NADH + H+ (R00342, EC 1.1.1.37). Catalysed by malate dehydrogenase: mdh (BBK_4441).

Reaction sequence 9:
Step 1: L-Aspartate <=> 4-Phospho-L-aspartate. ATP + L-Aspartate <=> ADP + 4-Phospho-L-aspartate (R00480, EC 2.7.2.4). Catalysed by aspartate kinase: BBK_2719.
Step 2: 4-Phospho-L-aspartate <=> L-Aspartate 4-semialdehyde. L-Aspartate 4-semialdehyde + Orthophosphate + NADP+ <=> 4-Phospho-L-aspartate + NADPH + H+ (R02291, EC 1.2.1.11). Catalysed by aspartate-semialdehyde dehydrogenase: asd (BBK_4420).
Step 3: L-Aspartate 4-semialdehyde <=> L-Homoserine. L-Homoserine + NAD+ <=> L-Aspartate 4-semialdehyde + NADH + H+ (R01773, EC 1.1.1.3). Catalysed by homoserine dehydrogenase: BBK_2974. Alternatively: L-Homoserine + NADP+ <=> L-Aspartate 4-semialdehyde + NADPH + H+ (R01775, EC 1.1.1.3). Catalysed by homoserine dehydrogenase: BBK_2974.
Step 4: L-Homoserine <=> O-Phospho-L-homoserine. ATP + L-Homoserine <=> ADP + O-Phospho-L-homoserine (R01771, EC 2.7.1.39). Catalysed by homoserine kinase type II: thrB (BBK_4506).
Step 5: O-Phospho-L-homoserine <=> L-Threonine. O-Phospho-L-homoserine + H2O <=> L-Threonine + Orthophosphate (R01466, EC 4.2.3.1). Catalysed by threonine synthase: thrC (BBK_2975).

Reaction sequence 10:
Step 1: L-Valine <=> 3-Methyl-2-oxobutanoic acid. Reaction R01214 (ilvE), as in step 5 of reaction sequence 2.
Step 2: 3-Methyl-2-oxobutanoic acid <=> 2-Dehydropantoate. 5,10-Methylenetetrahydrofolate + 3-Methyl-2-oxobutanoic acid + H2O <=> Tetrahydrofolate + 2-Dehydropantoate (R01226, EC 2.1.2.11). Catalysed by 3-methyl-2-oxobutanoate hydroxymethyltransferase: panB (BBK_2106).
Step 3: 2-Dehydropantoate <=> (R)-Pantoate. (R)-Pantoate + NADP+ <=> 2-Dehydropantoate + NADPH + H+ (R02472, EC 1.1.1.169). Catalysed by 2-dehydropantoate 2-reductase: BBK_2892, BBK_620, BBK_662.
Step 4: New starting compound: L-Aspartate <=> beta-Alanine. L-Aspartate <=> beta-Alanine + CO2 (R00489, EC 4.1.1.11). Catalysed by aspartate 1-decarboxylase: panD (BBK_526).
Step 5: (R)-Pantoate + beta-Alanine <=> Pantothenate. ATP + (R)-Pantoate + beta-Alanine <=> AMP + Diphosphate + Pantothenate (R02473, EC 6.3.2.1). Catalysed by pantoate--beta-alanine ligase: panC (BBK_525).

Reaction sequence 11:
Step 1: 3-Methyl-2-oxobutanoic acid + Acetyl-CoA <=> alpha-Isopropylmalate. alpha-Isopropylmalate + CoA <=> Acetyl-CoA + 3-Methyl-2-oxobutanoic acid + H2O (R01213, EC 2.3.3.13). Catalysed by 2-isopropylmalate synthase: leuA (BBK_333), leuA (BBK_953).
Step 2: alpha-Isopropylmalate <=> (2R,3S)-3-Isopropylmalate. alpha-Isopropylmalate <=> 2-Isopropylmaleate + H2O (R03968, EC 4.2.1.33). Catalysed by 3-isopropylmalate/(R)-2-methylmalate dehydratase large subunit: leuC (BBK_4425); 3-isopropylmalate/(R)-2-methylmalate dehydratase small subunit: leuD (BBK_4423). Then: (2R,3S)-3-Isopropylmalate <=> 2-Isopropylmaleate + H2O (R04001, EC 4.2.1.33). Catalysed by 3-isopropylmalate/(R)-2-methylmalate dehydratase large subunit: leuC; 3-isopropylmalate/(R)-2-methylmalate dehydratase small subunit: leuD.
Step 3: (2R,3S)-3-Isopropylmalate => 4-Methyl-2-oxopentanoate. (2R,3S)-3-Isopropylmalate + NAD+ <=> (2S)-2-Isopropyl-3-oxosuccinate + NADH + H+ (R04426, EC 1.1.1.85). Catalysed by 3-isopropylmalate dehydrogenase: leuB (BBK_4422). Then: 4-Methyl-2-oxopentanoate + CO2 <=> (2S)-2-Isopropyl-3-oxosuccinate (R01652). Non-enzymatic.

Reaction sequence 12:
Step 1: L-Tryptophan <=> 7-Chloro-L-tryptophan. L-Tryptophan + FADH2 + Cl- + Oxygen + H+ <=> 7-Chloro-L-tryptophan + FAD + 2 H2O (R09570, EC 1.14.19.9). Catalysed by tryptophan 7-halogenase: prnA (BBK_4751).
Step 2: 7-Chloro-L-tryptophan <=> Monodechloroaminopyrrolnitrin. 7-Chloro-L-tryptophan + Oxygen <=> Monodechloroaminopyrrolnitrin + CO2 + 2 H2O (R11105). Catalysed by monodechloroaminopyrrolnitrin synthase: prnA (BBK_4752).
Step 3: Monodechloroaminopyrrolnitrin <=> Aminopyrrolnitrin. Monodechloroaminopyrrolnitrin + FADH2 + Cl- + Oxygen + H+ <=> Aminopyrrolnitrin + FAD + 2 H2O (R11106, EC 1.14.19.-). Catalysed by tetracycline 7-halogenase / FADH2 O2-dependent halogenase: BBK_4753, BBK_6130.
Step 4: Aminopyrrolnitrin <=> Pyrrolnitrin. Aminopyrrolnitrin + 2 NADPH + 2 Oxygen + 2 H+ <=> Pyrrolnitrin + 2 NADP+ + 2 H2O (R11107, EC 1.14.13.-). Catalysed by aminopyrrolnitrin oxygenase: BBK_4754.

Reaction sequence 13:
Step 1: D-Glucose 1-phosphate <=> dTDP-glucose. dTTP + D-Glucose 1-phosphate <=> Diphosphate + dTDP-glucose (R02328, EC 2.7.7.24). Catalysed by glucose-1-phosphate thymidylyltransferase: rfbA (BBK_2248).
Step 2: dTDP-glucose <=> dTDP-4-oxo-6-deoxy-D-glucose. dTDP-glucose <=> dTDP-4-oxo-6-deoxy-D-glucose + H2O (R06513, EC 4.2.1.46). Catalysed by dTDP-glucose 4,6-dehydratase: rfbB (BBK_2247).
Step 3: dTDP-4-oxo-6-deoxy-D-glucose <=> dTDP-4-dehydro-beta-L-rhamnose (R06514, EC 5.1.3.13). Catalysed by dTDP-4-dehydrorhamnose 3,5-epimerase: rfbC (BBK_2249).
Step 4: dTDP-4-dehydro-beta-L-rhamnose <=> dTDP-L-rhamnose. dTDP-L-rhamnose + NADP+ <=> dTDP-4-dehydro-beta-L-rhamnose + NADPH + H+ (R02777, EC 1.1.1.133). Catalysed by dTDP-4-dehydrorhamnose reductase: rfbD (BBK_2251).

Reaction sequence 14:
Step 1: Chorismate <=> Prephenate (R01715, EC 5.4.99.5). Catalysed by chorismate mutase: BBK_2384; chorismate mutase / prephenate dehydratase: pheA (BBK_2428).
Step 2: Prephenate <=> Phenylpyruvate. Prephenate <=> Phenylpyruvate + H2O + CO2 (R01373, EC 4.2.1.51, 4.2.1.91). Catalysed by cyclohexadienyl dehydratase: pheC (BBK_1471); chorismate mutase / prephenate dehydratase: pheA.
Step 3: Phenylpyruvate <=> L-Phenylalanine. L-Phenylalanine + 2-Oxoglutarate <=> Phenylpyruvate + L-Glutamate (R00694, EC 2.6.1.57, 2.6.1.9). Catalysed by histidinol-phosphate aminotransferase: hisC, BBK_3208, BBK_3725; aromatic-amino-acid transaminase: tyrB (BBK_3635), tyrB (BBK_4975), BBK_5575.

Reaction sequence 15:
Step 1: L-Serine <=> O-Acetyl-L-serine. L-Serine + Acetyl-CoA <=> O-Acetyl-L-serine + CoA (R00586, EC 2.3.1.30). Catalysed by serine O-acetyltransferase: cysE (BBK_2710), BBK_5177, BBK_5750.
Step 2: O-Acetyl-L-serine + Hydrogen sulfide <=> L-Cysteine. O-Acetyl-L-serine + Hydrogen sulfide <=> L-Cysteine + Acetate (R00897, EC 2.5.1.47). Catalysed by cysteine synthase: BBK_6094.

Reaction sequence 16 (genes listed for only part of it):
Step 1: GTP <=> 2,5-Diamino-6-(5-phospho-D-ribosylamino)pyrimidin-4(3H)-one. GTP + 4 H2O <=> Formate + 2,5-Diamino-6-(5-phospho-D-ribosylamino)pyrimidin-4(3H)-one + 2 Orthophosphate (R00425, EC 3.5.4.25). Catalysed by GTP cyclohydrolase II: ribA (BBK_3554), BBK_5989; 3,4-dihydroxy 2-butanone 4-phosphate synthase / GTP cyclohydrolase II: ribB (BBK_2326).
Step 2: 2,5-Diamino-6-(5-phospho-D-ribosylamino)pyrimidin-4(3H)-one <=> 5-Amino-6-(5'-phosphoribosylamino)uracil. 2,5-Diamino-6-(5-phospho-D-ribosylamino)pyrimidin-4(3H)-one + H2O <=> 5-Amino-6-(5'-phosphoribosylamino)uracil + Ammonia (R03459, EC 3.5.4.26). Catalysed by diaminohydroxyphosphoribosylaminopyrimidine deaminase / 5-amino-6-(5-phosphoribosylamino)uracil reductase: ribD (BBK_2328), ribD (BBK_5985).
Step 3: 5-Amino-6-(5'-phosphoribosylamino)uracil <=> 5-Amino-6-(5'-phospho-D-ribitylamino)uracil. 5-Amino-6-(5'-phospho-D-ribitylamino)uracil + NADP+ <=> 5-Amino-6-(5'-phosphoribosylamino)uracil + NADPH + H+ (R03458, EC 1.1.1.193). Catalysed by diaminohydroxyphosphoribosylaminopyrimidine deaminase / 5-amino-6-(5-phosphoribosylamino)uracil reductase: ribD.
Step 4: 5-Amino-6-(5'-phospho-D-ribitylamino)uracil <=> 5-Amino-6-(1-D-ribitylamino)uracil. Reaction R07280. No gene is listed for this step.
Step 5: New starting compound: D-Ribulose 5-phosphate <=> L-3,4-Dihydroxybutan-2-one 4-phosphate. D-Ribulose 5-phosphate <=> L-3,4-Dihydroxybutan-2-one 4-phosphate + Formate (R07281, EC 4.1.99.12). Catalysed by 3,4-dihydroxy 2-butanone 4-phosphate synthase: ribB (BBK_807); 3,4-dihydroxy 2-butanone 4-phosphate synthase / GTP cyclohydrolase II: ribB.
Step 6: 5-Amino-6-(1-D-ribitylamino)uracil + L-3,4-Dihydroxybutan-2-one 4-phosphate <=> 6,7-Dimethyl-8-(D-ribityl)lumazine. 5-Amino-6-(1-D-ribitylamino)uracil + L-3,4-Dihydroxybutan-2-one 4-phosphate <=> 6,7-Dimethyl-8-(D-ribityl)lumazine + 2 H2O + Orthophosphate (R04457, EC 2.5.1.78). Catalysed by 6,7-dimethyl-8-ribityllumazine synthase: ribH (BBK_2325).
Step 7: 6,7-Dimethyl-8-(D-ribityl)lumazine <=> Riboflavin. 2 6,7-Dimethyl-8-(D-ribityl)lumazine <=> Riboflavin + 5-Amino-6-(1-D-ribitylamino)uracil (R00066, EC 2.5.1.9). Catalysed by riboflavin synthase: ribE (BBK_2327).
Step 8: Riboflavin <=> FMN. ATP + Riboflavin <=> ADP + FMN (R00549, EC 2.7.1.26). Catalysed by riboflavin kinase / FMN adenylyltransferase: ribF (BBK_596).
Step 9: FMN <=> FAD. ATP + FMN <=> Diphosphate + FAD (R00161, EC 2.7.7.2). Catalysed by riboflavin kinase / FMN adenylyltransferase: ribF.

Reaction sequence 17 (genes listed for only part of it):
Step 1: D-Glyceraldehyde 3-phosphate + Pyruvate <=> 1-Deoxy-D-xylulose 5-phosphate. Pyruvate + D-Glyceraldehyde 3-phosphate <=> 1-Deoxy-D-xylulose 5-phosphate + CO2 (R05636, EC 2.2.1.7). Catalysed by 1-deoxy-D-xylulose-5-phosphate synthase: dxs (BBK_4488).
Step 2: 1-Deoxy-D-xylulose 5-phosphate <=> 2-C-Methyl-D-erythritol 4-phosphate. 2-C-Methyl-D-erythritol 4-phosphate + NADP+ <=> 1-Deoxy-D-xylulose 5-phosphate + NADPH + H+ (R05688, EC 1.1.1.267). Catalysed by 1-deoxy-D-xylulose-5-phosphate reductoisomerase: dxr (BBK_2811).
Step 3: 2-C-Methyl-D-erythritol 4-phosphate <=> 4-(Cytidine 5'-diphospho)-2-C-methyl-D-erythritol. 2-C-Methyl-D-erythritol 4-phosphate + CTP <=> 4-(Cytidine 5'-diphospho)-2-C-methyl-D-erythritol + Diphosphate (R05633, EC 2.7.7.60). Catalysed by 2-C-methyl-D-erythritol 4-phosphate cytidylyltransferase: ispD (BBK_2868).
Step 4: 4-(Cytidine 5'-diphospho)-2-C-methyl-D-erythritol <=> 2-Phospho-4-(cytidine 5'-diphospho)-2-C-methyl-D-erythritol. 4-(Cytidine 5'-diphospho)-2-C-methyl-D-erythritol + ATP <=> 2-Phospho-4-(cytidine 5'-diphospho)-2-C-methyl-D-erythritol + ADP (R05634, EC 2.7.1.148). Catalysed by 4-diphosphocytidyl-2-C-methyl-D-erythritol kinase: ispE (BBK_937).
Step 5: 2-Phospho-4-(cytidine 5'-diphospho)-2-C-methyl-D-erythritol <=> 2-C-Methyl-D-erythritol 2,4-cyclodiphosphate. 2-Phospho-4-(cytidine 5'-diphospho)-2-C-methyl-D-erythritol <=> 2-C-Methyl-D-erythritol 2,4-cyclodiphosphate + CMP (R05637, EC 4.6.1.12). Catalysed by 2-C-methyl-D-erythritol 2,4-cyclodiphosphate synthase: ispF (BBK_2869).
Step 6: 2-C-Methyl-D-erythritol 2,4-cyclodiphosphate <=> 1-Hydroxy-2-methyl-2-butenyl 4-diphosphate. 2-C-Methyl-D-erythritol 2,4-cyclodiphosphate + 2 Reduced ferredoxin <=> 1-Hydroxy-2-methyl-2-butenyl 4-diphosphate + H2O + 2 Oxidized ferredoxin (R08689, EC 1.17.7.1). Catalysed by (E)-4-hydroxy-3-methylbut-2-enyl-diphosphate synthase: ispG (BBK_3010). Alternatively: 1-Hydroxy-2-methyl-2-butenyl 4-diphosphate + H2O + Oxidized flavodoxin <=> 2-C-Methyl-D-erythritol 2,4-cyclodiphosphate + Reduced flavodoxin (R10859, EC 1.17.7.3). Catalysed by (E)-4-hydroxy-3-methylbut-2-enyl-diphosphate synthase: ispG.
Step 7: 1-Hydroxy-2-methyl-2-butenyl 4-diphosphate <=> Isopentenyl diphosphate. 1-Hydroxy-2-methyl-2-butenyl 4-diphosphate + 2 Reduced ferredoxin + 2 H+ <=> Isopentenyl diphosphate + 2 Oxidized ferredoxin + H2O (R05884, EC 1.17.7.4). Catalysed by 4-hydroxy-3-methylbut-2-en-1-yl diphosphate reductase: ispH (BBK_4941), ispH (BBK_584).
Step 8: Isopentenyl diphosphate <=> Dimethylallyl diphosphate. Reaction R01123. No gene is listed for this step.

Reaction sequence 18:
Step 1: L-Aspartate <=> 4-Phospho-L-aspartate. Reaction R00480 (BBK_2719), as in step 1 of reaction sequence 9.
Step 2: 4-Phospho-L-aspartate <=> L-Aspartate 4-semialdehyde. Reaction R02291 (asd), as in step 2 of reaction sequence 9.

The pathway described above: Biosynthesis of secondary metabolites - Burkholderia pseudomallei NCTC 13179
KEGG pathway bpk01110
Class: Pathway map
